AGORA2 Bacillus subtilis subsp spizizenii DV1 B 1: Unassigned
Organism: Bacillus subtilis subsp spizizenii DV1 B 1
6 reactions and 4 genes.

1. Oxaloacetate Decarboxylase (OAADC), EC 1.1.1.38, 1.1.1.40, 4.1.1.-, 4.1.1.3
   proton + Oxaloacetate -> Carbon dioxide + Pyruvate  (cytosol)
   Genes: GYQ_RS0111745
   KEGG R00219; MetaNetX MNXR102097

2. Propanoate:CoA ligase (AMP-forming) irreversible (r0318i)
   ATP + proton + Propionate -> Propinol adenylate + Diphosphate  (cytosol)
   Genes: GYQ_RS0114940

3. Propinol Adenylate:Coa Ligase (AMP-Forming) Ec:6.2.1.17 Ec:6.2.1.1 (r0220)
   Propinol adenylate + Coenzyme A <-> AMP + proton + Propanoyl-CoA  (cytosol)
   Genes: GYQ_RS0114940
   MetaNetX MNXR5630

4. ATP:(R)-Glycerate 3-Phosphotransferase Ec:2.7.1.31 (r0339)
   ATP + D-glycerate -> 3-Phospho-D-glycerate + ADP + proton  (cytosol)
   Genes: GYQ_RS0120385
   MetaNetX MNXR2756

5. Isocitrate:NADP+ Oxidoreductase (Decarboxylating) Ec:1.1.1.42 (r0422)
   Isocitrate + Nicotinamide adenine dinucleotide phosphate <-> oxalatosuccinate(3-) + proton + Nicotinamide adenine dinucleotide phosphate - reduced  (cytosol)
   Genes: GYQ_RS0114710
   KEGG R01899; MetaNetX MNXR105340

6. Oxalosuccinate:NADP+ Oxidoreductase (Decarboxylating) Ec:1.1.1.42 (r0082)
   oxalatosuccinate(3-) + proton -> 2-Oxoglutarate + Carbon dioxide  (cytosol)
   Genes: GYQ_RS0114710
   KEGG R00268; MetaNetX MNXR105305

Genes: GYQ_RS0111745, GYQ_RS0114710, GYQ_RS0114940, GYQ_RS0120385